Starch and sucrose metabolism in an organism or community that the file does not name
Subsystem of SRR9220185.asm1 (Gibbons-Lab/2021_microbiome_course_data), a genome-scale metabolic model of an organism or community that the file does not name. It holds 7 reactions and 9 genes.
The model file names no subsystems; reactions are grouped by the subsystem or pathway that their identifiers have in BiGG, VMH, KEGG or MetaCyc, so a group may be only a fragment of its pathway.

reaction | equation | compartment | EC | gene rule | PMID
6PHBG_2 | Cellobiose 6 phosphate C12H21O14P + H2O -> D-Glucose 6-phosphate + D-Glucose + 2 H+ | cytosol | - | k141_176_56 or k141_176_57 | -
MAL6PG: Maltose 6  phosphate glucosidase | H2O + Maltose 6'-phosphate <-> D-Glucose 6-phosphate + D-Glucose | cytosol | 3.2.1.122 | k141_176_56 or k141_176_57 | -
BGLA: Beta-glucosidase | Cellobiose + H2O <-> 2 D-Glucose | cytosol | 3.2.1.21, 3.2.1.74 | k141_23_7 or k141_67_15 | -
MALT: Alpha glucosidase | H2O + Maltose -> 2 D-Glucose | cytosol | 3.2.1.20 | k141_115_11 or k141_152_10 | -
MPL: Maltose phosphorylase | Maltose + Phosphate -> Beta D Glucose 1 phosphate + D-Glucose | cytosol | 2.4.1.8 | k141_158_24 | -
PGMT_2 | Beta D Glucose 1 phosphate -> D-Glucose 6-phosphate | cytosol | - | k141_158_25 | -
PEPA: MNXR86162 | Maltose + Phosphate -> H2O + Maltose 6'-phosphate | cytosol | - | k141_10_13 | -

Genes: k141_176_56, k141_176_57, k141_23_7, k141_67_15, k141_115_11, k141_152_10, k141_158_24, k141_10_13, k141_158_25